KBase model GCF_001642655.1: Inositol phosphate metabolism
Organism: Clostridium tyrobutyricum
4 reactions and 5 genes.
The model file names no subsystems; reactions are grouped by the subsystem or pathway that their identifiers have in BiGG, VMH, KEGG or MetaCyc, so a group may be only a fragment of its pathway.

1. 2-Deoxy-5-keto-D-gluconic acid 6-phosphate Dihydroxyacetone phosphate-lyase (rxn01176_c0), EC 4.1.2.29
   DKHP <=> Glycerone-phosphate + 3-Oxopropanoate  (cytosol)
   Genes: CTK_RS02630

2. 2,4,6/3,5-Pentahydroxycyclohexanone hydro-lyase (rxn02007_c0), EC 4.2.1.44
   2-Inosose => H2O + DKDI  (cytosol)
   Genes: iolE

3. 3D-(3,5/4)-Trihydroxycyclohexane-1,2-dione acylhydrolase (decyclizing) (rxn12147_c0), EC 3.7.1.-, 3.7.1.22
   H2O + DKDI => H+ + 5-Deoxy glucuronic acid  (cytosol)
   Genes: iolD

4. 5-Deoxy-glucuranate isomerase (rxn12146_c0), EC 5.3.1.-
   5-Deoxy glucuronic acid <=> DKH  (cytosol)
   Genes: CTK_RS02640 and CTK_RS03660

Genes: CTK_RS02630, CTK_RS02640, CTK_RS03660, iolE, iolD